Pentose and glucuronate interconversions in an organism or community that the file does not name
Subsystem of Aliivibrio_sp_A21_bc65_testmultiplegenomes (TheMEMOLab/SalmonMicrobialGenomeAtlas_SMGA), a genome-scale metabolic model of an organism or community that the file does not name. It holds 4 reactions and 5 genes.

- D-ribulose 5-phosphate(2-) ⇌ D-Arabinose 5-phosphate in the cytosol. arabinose-5-phosphate isomerase (EC 5.3.1.13), encoded by Aliivibrio_sp._A21_bc65__testmultiplegenomes.RAST.CDS.1800.
- 2-Dehydro-3-deoxy-D-gluconate + ATP → 2-Dehydro-3-deoxy-D-gluconate 6-phosphate + ADP + H+ in the cytosol. 2-dehydro-3-deoxygluconokinase (EC 2.7.1.178, 2.7.1.45), encoded by Aliivibrio_sp._A21_bc65__testmultiplegenomes.RAST.CDS.3830.
- ATP + D-ribulose 5-phosphate(2-) ⇌ ADP + H+ + D-Ribulose 1,5-bisphosphate in the cytosol. ATP:D-ribulose-5-phosphate 1-phosphotransferase, encoded by Aliivibrio_sp._A21_bc65__testmultiplegenomes.RAST.CDS.1981.
- H2O + 2 NAD+ + UDPglucose ⇌ 3 H+ + 2 NADH + UDP-D-glucuronate in the cytosol. UDPglucoseNAD+ oxidoreductase, encoded by Aliivibrio_sp._A21_bc65__testmultiplegenomes.RAST.CDS.2043 or Aliivibrio_sp._A21_bc65__testmultiplegenomes.RAST.CDS.2001.